Amino Acid Metabolism in an organism or community that the file does not name
Subsystem of NT5011 (franciscozorrilla/melanie_screen_GEMs), a genome-scale metabolic model of an organism or community that the file does not name. It holds 4 reactions and 6 genes.
The model file names no subsystems; reactions are grouped by the subsystem or pathway that their identifiers have in BiGG, VMH, KEGG or MetaCyc, so a group may be only a fragment of its pathway.

1. Carboxyspermidine dehydrogenase, EC 1.5.1.43
   L-Aspartate 4-semialdehyde + H+ + NADPH + Putrescine => H2O + NADP+ + Carboxyspermidine  (cytosol)
   Genes: NZ_LR027880_1_2839

2. Carboxynorspermidine decarboxylase, EC 4.1.1.96
   H+ + Carboxyspermidine => CO2 + Spermidine  (cytosol)
   Genes: NZ_LR027880_1_2838

3. Pyridoxal-5-phosphate synthase
   Glyceraldehyde 3-phosphate + L-Glutamine + Alpha-D-Ribose 5-phosphate => L-Glutamate + H+ + 3 H2O + Phosphate + Pyridoxal 5'-phosphate  (cytosol)
   Genes: NZ_LR027880_1_3675 or (NZ_LR027880_1_3675 and NZ_LR027880_1_3676)

4. Ornithine transacetylase, EC 2.3.1.35
   N2-Acetyl-L-ornithine + L-Glutamate <=> N-Acetyl-L-glutamate + Ornithine  (cytosol)
   Genes: NZ_LR027880_1_2774 or NZ_LR027880_1_2778

Genes: NZ_LR027880_1_2838, NZ_LR027880_1_2839, NZ_LR027880_1_2774, NZ_LR027880_1_2778, NZ_LR027880_1_3675, NZ_LR027880_1_3676